Cardiolipin Biosynthesis CL(20:4(5Z,8Z,11Z,14Z)/22:6(4Z,7Z,10Z,13Z,16Z,19Z)/20:3(11Z,14Z,17Z)/18:1(9Z)) (SMP0287267)

Organism: Homo sapiens
Category: Metabolite Pathway / Metabolic

Summary:
Cardiolipin (CL) is an important component of the inner mitochondrial membrane where it constitutes about 20% of the total lipid composition. It is essential for the optimal function of numerous enzymes that are involved in mitochondrial energy metabolism (Wikipedia). Cardiolipin biosynthesis occurs mainly in the mitochondria, but there also exists an alternative synthesis route for CDP-diacylglycerol that takes place in the endoplasmic reticulum. This second route may supplement this pathway. All membrane-localized enzymes are coloured dark green in the image. First, dihydroxyacetone phosphate (or glycerone phosphate) from glycolysis is used by the cytosolic enzyme glycerol-3-phosphate dehydrogenase [NAD(+)] to synthesize sn-glycerol 3-phosphate. Second, the mitochondrial outer membrane enzyme glycerol-3-phosphate acyltransferase esterifies an acyl-group to the sn-1 position of sn-glycerol 3-phosphate to form 1-acyl-sn-glycerol 3-phosphate (lysophosphatidic acid or LPA). Third, the enzyme 1-acyl-sn-glycerol-3-phosphate acyltransferase converts LPA into phosphatidic acid (PA or 1,2-diacyl-sn-glycerol 3-phosphate) by esterifying an acyl-group to the sn-2 position of the glycerol backbone. PA is then transferred to the inner mitochondrial membrane to continue cardiolipin synthesis. Fourth, magnesium-dependent phosphatidate cytidylyltransferase catalyzes the conversion of PA into CDP-diacylglycerol. Fifth, CDP-diacylglycerol--glycerol-3-phosphate 3-phosphatidyltransferase synthesizes phosphatidylglycerophosphate (PGP). Sixth, phosphatidylglycerophosphatase and protein-tyrosine phosphatase dephosphorylates PGP to form phosphatidylglycerol (PG). Last, cardiolipin synthase catalyzes the synthesis of cardiolipin by transferring a phosphatidyl group from a second CDP-diacylglycerol to PG. It requires a divalent metal cation cofactor.

Reactions among these elements:
1. Dihydroxyacetone phosphate + NADH => Glycerol 3-phosphate + NAD; catalysed by Glycerol-3-phosphate dehydrogenase [NAD(+)], cytoplasmic (GPD1)
2. Arachidonyl-CoA + Glycerol 3-phosphate => Coenzyme A + LysoPA(20:4(5Z,8Z,11Z,14Z)/0:0); catalysed by Glycerol-3-phosphate acyltransferase (GPAM)
3. LysoPA(20:4(5Z,8Z,11Z,14Z)/0:0) + Docosahexaenoyl-CoA => PA(20:4(5Z,8Z,11Z,14Z)/22:6(4Z,7Z,10Z,13Z,16Z,19Z)) + Coenzyme A; catalysed by 1-Acyl-sn-glycerol-3-phosphate acyltransferase epsilon (AGPAT5)
4. Cytidine triphosphate + PA(20:4(5Z,8Z,11Z,14Z)/22:6(4Z,7Z,10Z,13Z,16Z,19Z)) => Pyrophosphate + CDP-DG(20:4(5Z,8Z,11Z,14Z)/22:6(4Z,7Z,10Z,13Z,16Z,19Z)); catalysed by Phosphatidate cytidylyltransferase 2 (CDS2)
5. CDP-DG(20:4(5Z,8Z,11Z,14Z)/22:6(4Z,7Z,10Z,13Z,16Z,19Z)) + Glycerol 3-phosphate => PGP(20:4(5Z,8Z,11Z,14Z)/22:6(4Z,7Z,10Z,13Z,16Z,19Z)) + Cytidine monophosphate; catalysed by CDP-diacylglycerol--glycerol-3-phosphate 3-phosphatidyltransferase, mitochondrial (PGS1)

Proteins:
Glycerol-3-phosphate dehydrogenase [NAD(+)], cytoplasmic (GPD1, P21695); 1-Acyl-sn-glycerol-3-phosphate acyltransferase epsilon (AGPAT5, Q9NUQ2); Phosphatidate cytidylyltransferase 2 (CDS2, O95674); CDP-diacylglycerol--glycerol-3-phosphate 3-phosphatidyltransferase, mitochondrial (PGS1, Q32NB8); Phosphatidylglycerophosphatase and protein-tyrosine phosphatase 1 (PTPMT1, Q8WUK0); Cardiolipin synthase (CRLS1, Q9UJA2); Glycerol-3-phosphate acyltransferase

Genes in the diagram:
GPAM

Metabolites:
Arachidonyl-CoA; CDP-DG(20:4(5Z,8Z,11Z,14Z)/22:6(4Z,7Z,10Z,13Z,16Z,19Z)); Coenzyme A; Cytidine monophosphate; Cytidine triphosphate; Dihydroxyacetone phosphate; Docosahexaenoyl-CoA; Glycerol 3-phosphate; Hydrogen Ion; LysoPA(20:4(5Z,8Z,11Z,14Z)/0:0); NAD; NADH; PA(20:4(5Z,8Z,11Z,14Z)/22:6(4Z,7Z,10Z,13Z,16Z,19Z)); PG(16:0/16:0); PGP(20:4(5Z,8Z,11Z,14Z)/22:6(4Z,7Z,10Z,13Z,16Z,19Z)); Phosphate; Pyrophosphate; Water

References:
PMID 16678169, PMID 21173190, PMID 22409430, PMID 16460752, PMID 24549054, PMID 7772607, PMID 14702039, PMID 17974005